One subsystem of KBase model GCF_000737595.1, a genome-scale metabolic model of Synechococcus sp. KORDI-52: 11 reactions and 12 genes.
The model file names no subsystems; reactions are grouped by the subsystem or pathway that their identifiers have in BiGG, VMH, KEGG or MetaCyc, so a group may be only a fragment of its pathway.

1. L-Alanine:glyoxylate aminotransferase, EC 2.6.1.44
   L-Alanine + Glyoxalate <=> Pyruvate + Glycine  (cytosol)
   Genes: KR52_RS09735

2. L-Alanine:NAD+ oxidoreductase (deaminating), EC 1.4.1.1
   H2O + NAD + L-Alanine <=> NADH + NH3 + Pyruvate + H+  (cytosol)
   Genes: KR52_RS04940

3. L-Aspartic acid:oxygen oxidoreductase (deaminating), EC 1.4.3.16, 1.4.3.2
   H2O + O2 + L-Aspartate => NH3 + H2O2 + Oxaloacetate  (cytosol)
   Genes: KR52_RS04240

4. L-Aspartate:2-oxoglutarate aminotransferase, EC 2.6.1.1
   2-Oxoglutarate + L-Aspartate <=> L-Glutamate + Oxaloacetate  (cytosol)
   Genes: KR52_RS09260 and KR52_RS12820

5. L-glutamine:D-fructose-6-phosphate isomerase (deaminating), EC 2.6.1.16
   L-Glutamine + D-fructose-6-phosphate <=> L-Glutamate + D-Glucosamine phosphate  (cytosol)
   Genes: KR52_RS01745

6. L-Glutamate:ammonia ligase (ADP-forming), EC 6.3.1.2
   ATP + NH3 + L-Glutamate => ADP + Phosphate + L-Glutamine + H+  (cytosol)
   Genes: KR52_RS09745

7. L-aspartate:L-glutamine amido-ligase (AMP-forming), EC 6.3.5.4
   H2O + ATP + L-Aspartate + L-Glutamine => PPi + AMP + L-Glutamate + 2 H+ + L-Asparagine  (cytosol)
   Genes: KR52_RS02715

8. L-Asparagine amidohydrolase, EC 3.5.1.1, 3.5.1.38
   H2O + L-Asparagine => NH3 + L-Aspartate  (cytosol)
   Genes: KR52_RS03655

9. L-Citrulline:L-aspartate ligase (AMP-forming), EC 6.3.4.5
   ATP + L-Aspartate + Citrulline <=> PPi + AMP + 2 H+ + L-Argininosuccinate  (cytosol)
   Genes: KR52_RS02470

10. 2-(Nomega-L-arginino)succinate arginine-lyase (fumarate-forming), EC 4.3.2.1
   L-Argininosuccinate <=> L-Arginine + Fumarate  (cytosol)
   Genes: KR52_RS02330

11. L-Glutamine amidohydrolase, EC 3.5.1.2, 3.5.1.38, 6.3.5.4
   H2O + L-Glutamine => NH3 + L-Glutamate  (cytosol)
   Genes: KR52_RS04945

Genes: KR52_RS04240, KR52_RS02715, KR52_RS02330, KR52_RS09735, KR52_RS01745, KR52_RS09745, KR52_RS04945, KR52_RS04940, KR52_RS09260, KR52_RS12820, KR52_RS02470, KR52_RS03655

Subsystem: Alanine, aspartate and glutamate metabolism